Reactions with no subsystem in an organism or community that the file does not name
Subsystem of 17_03182016 (cdanielmachado/kefir_paper), a genome-scale metabolic model of an organism or community that the file does not name. It holds 196 reactions and 17 genes.

1. Aryl alcohol dehydrogenase
   Nicotinamide adenine dinucleotide - reduced + Phenylacetaldehyde <=> Nicotinamide adenine dinucleotide + Phenylethyl alcohol  (cytosol)
   Genes: PROKKA_01819

2. Acetyl diaminopimelate deacetylase
   N6 Acetyl LL 2 6 diaminoheptanedioate + H2O + H+ => LL-2,6-Diaminoheptanedioate + Acetate  (cytosol)
   Genes: PROKKA_00141

3. Arginine deiminase
   L-Arginine + H2O => L-Citrulline + H+ + Ammonia  (cytosol)
   Genes: PROKKA_00395

4. DCMP deaminase
   DCMP + H2O => DUMP + Ammonia  (cytosol)
   Genes: PROKKA_00750

5. 1 4 dihydroxy 2 naphthoate octaprenyltransferase
   1,4-Dihydroxy-2-naphthoate + Nicotinamide adenine dinucleotide + All-trans-Octaprenyl diphosphate => 2-Demethylmenaquinone 8 + CO2 + Nicotinamide adenine dinucleotide - reduced + Diphosphate  (cytosol)
   Genes: PROKKA_00041

6. Fumarate reductase NADH
   Fumarate + H+ + Nicotinamide adenine dinucleotide - reduced => Nicotinamide adenine dinucleotide + Succinate  (cytosol)
   Genes: PROKKA_00766

7. Aldose 1 epimerase
   D-Galactose <=> Alpha D galactose  (cytosol)
   Genes: PROKKA_00342

8. Galactokinase
   Alpha D galactose + ATP => ADP + Alpha-D-Galactose 1-phosphate + H+  (cytosol)
   Genes: PROKKA_00341

9. Glutamyl tRNA synthetase
   ATP + L-Glutamate + TRNA (Glu) => AMP + L-Glutamyl-tRNA(Glu) + Diphosphate  (cytosol)
   Genes: PROKKA_00412

10. Malolactic enzyme
   H+ + L-Malate => CO2 + L-Lactate  (cytosol)
   Genes: PROKKA_01670

11. NADH peroxidase, EC 1.11.1.1
   Hydrogen peroxide + H+ + Nicotinamide adenine dinucleotide - reduced => 2 H2O + Nicotinamide adenine dinucleotide  (cytosol)
   Genes: PROKKA_00251 or (PROKKA_00200 and PROKKA_00201)

12. NADH oxidase, EC 1.6.3.1, 1.6.3.3
   H+ + Nicotinamide adenine dinucleotide - reduced + O2 => Hydrogen peroxide + Nicotinamide adenine dinucleotide  (cytosol)
   Genes: PROKKA_00251 or PROKKA_00887

13. Prenyl transferase
   Farnesyl diphosphate + 4 Isopentenyl diphosphate => All-trans-Heptaprenyl diphosphate + 4 Diphosphate  (cytosol)
   Genes: PROKKA_00040

14. Thymidine kinase GTPThymidine
   GTP + Thymidine => DTMP + GDP + H+  (cytosol)
   Genes: PROKKA_00650

15. Aromatic amino acid aminotransferase tyrosine
   4-Methyl-2-oxopentanoate + L-Tyrosine <=> 3-(4-Hydroxyphenyl)pyruvate + L-Leucine  (cytosol)
   Genes: PROKKA_02009

16. Aromatic amino acid aminotransferase tyrosine
   (S)-3-Methyl-2-oxopentanoate + L-Tyrosine <=> 3-(4-Hydroxyphenyl)pyruvate + L-Isoleucine  (cytosol)
   Genes: PROKKA_02009

17. Aromatic amino acid aminotransferase tyrosine
   Phenylpyruvate + L-Tyrosine <=> 3-(4-Hydroxyphenyl)pyruvate + L-Phenylalanine  (cytosol)
   Genes: PROKKA_02009

18. Aromatic amino acid aminotransferase tyrosine
   Indolepyruvate + L-Tyrosine <=> 3-(4-Hydroxyphenyl)pyruvate + L-Tryptophan  (cytosol)
   Genes: PROKKA_02009

19. Aromatic amino acid aminotransferase phenylalanine
   Indolepyruvate + L-Phenylalanine <=> Phenylpyruvate + L-Tryptophan  (cytosol)
   Genes: PROKKA_02009

20. Aromatic amino acid aminotransferase phenylalanine
   4-Methyl-2-oxopentanoate + L-Phenylalanine <=> L-Leucine + Phenylpyruvate  (cytosol)
   Genes: PROKKA_02009

21. Aromatic amino acid aminotransferase tryptophan
   4-Methyl-2-oxopentanoate + L-Tryptophan <=> Indolepyruvate + L-Leucine  (cytosol)
   Genes: PROKKA_02009

22. Aromatic amino acid aminotransferase tryptophan
   (S)-3-Methyl-2-oxopentanoate + L-Tryptophan <=> L-Isoleucine + Indolepyruvate  (cytosol)
   Genes: PROKKA_02009

23. Aromatic amino acid aminotransferase phenylalanine
   (S)-3-Methyl-2-oxopentanoate + L-Phenylalanine <=> L-Isoleucine + Phenylpyruvate  (cytosol)
   Genes: PROKKA_02009

24. Biomass reaction
   0.000223 10-Formyltetrahydrofolate + 0.513689 L-Alanine + 0.000223 S-Adenosyl-L-methionine + 0.295792 L-Arginine + 0.241055 L-Asparagine + 0.241055 L-Aspartate + 54.1248 ATP + 0.005205 Calcium + 0.005205 Chloride + 0.000576 Coenzyme A + 0.0001 Co2+ + 0.133508 CTP + 0.000709 Copper + 0.09158 L-Cysteine + 0.026166 DATP + 0.027017 DCTP + 0.027017 DGTP + 0.026166 DTTP + 0.000223 Flavin adenine dinucleotide oxidized + 0.006715 Fe2+ + 0.007808 Iron (Fe3+) + 0.26316 L-Glutamine + 0.26316 L-Glutamate + 0.612638 Glycine + 0.215096 GTP + 48.6015 H2O + 0.094738 L-Histidine + 0.290529 L-Isoleucine + 0.195193 Potassium + 0.450531 L-Leucine + 0.343161 L-Lysine + 0.153686 L-Methionine + 0.008675 Magnesium + 0.000223 5,10-Methylenetetrahydrofolate + 0.000691 Manganese + 0.0001 Menaquinol 8 + 0.001831 Nicotinamide adenine dinucleotide + 0.000447 Nicotinamide adenine dinucleotide phosphate + 0.185265 L-Phenylalanine + 0.221055 L-Proline + 0.000223 Pyridoxal 5'-phosphate + 0.000223 Riboflavin C17H20N4O6 + 0.215792 L-Serine + 0.004338 Sulfate + 0.000223 5,6,7,8-Tetrahydrofolate + 0.000223 Thiamine diphosphate + 0.253687 L-Threonine + 0.056843 L-Tryptophan + 0.137896 L-Tyrosine + 0.1 Undecaprenyl-diphospho-N-acetylmuramoyl-(N-acetylglucosamine)-L-ala-D-glu-meso-2,6-diaminopimeloyl-D-ala-D-ala + 0.144104 UTP + 0.423162 L-Valine + 0.000341 Zinc => 53.95 ADP + 53.95 H+ + 53.9457 Phosphate + 0.773903 Diphosphate  (cytosol)

25. (S)-Propane-1,2-diol exchange
   (S)-Propane-1,2-diol =>  (extracellular space)

26. 2 hydroxy 3 methyl butanoate exchange
   2 hydroxy 3 methyl butanoate =>  (extracellular space)

27. 2 hydroxy 3 methyl pentanoate exchange
   2 hydroxy 3 methyl pentanoate =>  (extracellular space)

28. 2  Hydroxymethyl phenol exchange
   2 Hydroxymethyl phenol =>  (extracellular space)

29. 2 methyl butanoic acid exchange
   2 methyl butanoic acid =>  (extracellular space)

30. 2 methylpropanoic acid exchange
   2 methylpropanoic acid =>  (extracellular space)

31. 2 Phosphoglycolate exchange
   2-Phosphoglycolate =>  (extracellular space)

32. 3'-cmp exchange
   3 CMP =>  (extracellular space)

33. 3'-GMP exchange
   Guanosine 3 phosphate =>  (extracellular space)

34. 3 methylbutanoic acid exchange
   3 methylbutanoic acid =>  (extracellular space)

35. 3'-UMP exchange
   3 UMP =>  (extracellular space)

36. 4-Aminobutanoate exchange
   4-Aminobutanoate =>  (extracellular space)

37. 4-Amino-5-hydroxymethyl-2-methylpyrimidin e exchange
   4-Amino-5-hydroxymethyl-2-methylpyrimidine =>  (extracellular space)

38. 5 Methylcytosine exchange
   5-Methylcytosine =>  (extracellular space)

39. Exchange of 5-oxoprolinate
   5-Oxoproline =>  (extracellular space)

40. L-alanine-D-glutamate-meso-2,6-diaminoheptanedioate exchange
   L-alanine-D-glutamate-meso-2,6-diaminoheptanedioate =>  (extracellular space)

41. Acetoacetate exchange
   Acetoacetate =>  (extracellular space)

42. Acetaldehyde exchange
   Acetaldehyde =>  (extracellular space)

43. N-Acetyl-D-glucosamine exchange
   N-Acetyl-D-glucosamine =>  (extracellular space)

44. EX actn R LPAREN e RPAREN
   R Acetoin =>  (extracellular space)

45. Beta-Alanine exchange
   Beta-Alanine =>  (extracellular space)

46. Ala L asp L exchange
   Ala L asp L =>  (extracellular space)

47. Ala L glu L exchange
   Ala L glu L =>  (extracellular space)

48. EX_ala_L_thr__L_e
   Ala-L-Thr-L =>  (extracellular space)

49. D-Alanine exchange
   D-Alanine =>  (extracellular space)

50. L-Alanine exchange
   L-Alanine <=>  (extracellular space)

51. Ala-gln exchange
   Ala-Gln =>  (extracellular space)

52. Ala-His exchange
   Ala-His =>  (extracellular space)

53. Ala-leu exchange
   Ala-Leu =>  (extracellular space)

54. L-alanylglycine exchange
   L-alanylglycine =>  (extracellular space)

55. L-Arabinose exchange
   L-Arabinose =>  (extracellular space)

56. Arbutin exchange
   Arbutin =>  (extracellular space)

57. L-Arginine exchange
   L-Arginine =>  (extracellular space)

58. L-Asparagine exchange
   L-Asparagine <=>  (extracellular space)

59. D-Aspartate exchange
   D-Aspartate =>  (extracellular space)

60. L-Aspartate exchange
   L-Aspartate <=>  (extracellular space)

61. (R)-3-Hydroxybutanoate transport via H+ symport
   (R)-3-Hydroxybutanoate =>  (extracellular space)

62. R R  2 3 Butanediol exchange
   R R 2 3 Butanediol =>  (extracellular space)

63. Biotin exchange
   Biotin <=>  (extracellular space)

64. Calcium exchange, EC 3.6.3.8
   Calcium <=>  (extracellular space)

65. Cellobiose exchange
   Cellobiose =>  (extracellular space)

66. Cys-Gly exchange
   Cys Gly =>  (extracellular space)

67. Choline exchange
   Choline =>  (extracellular space)

68. Chloride exchange
   Chloride <=>  (extracellular space)

69. CO2 exchange
   CO2 <=>  (extracellular space)

70. EX coa LPAREN e RPAREN
   Coenzyme A =>  (extracellular space)

71. Co2+ exchange
   Co2+ <=>  (extracellular space)

72. Cu2+ exchange
   Copper <=>  (extracellular space)

73. L-Cysteine exchange
   L-Cysteine =>  (extracellular space)

74. EX_dhptd_e
   4,5-dihydroxy-2,3-pentanedione =>  (extracellular space)

75. Deoxy D Ribose exchange
   Deoxyribose =>  (extracellular space)

76. DTMP exchange
   DTMP =>  (extracellular space)

77. Enterochelin exchange
   Enterochelin =>  (extracellular space)

78. Ethanolamine exchange
   Ethanolamine =>  (extracellular space)

79. Fe2+ exchange
   Fe2+ <=>  (extracellular space)

80. Fe3+ exchange
   Iron (Fe3+) <=>  (extracellular space)

81. Ferrypyoverdine  P putida KT2440 specific  exchange
   Ferrypyoverdine P putida KT2440 specific =>  (extracellular space)

82. Fe-enterobactin exchange
   Fe-enterobactin =>  (extracellular space)

83. EX fol LPAREN e RPAREN
   Folate <=>  (extracellular space)

84. Formate exchange
   Formate <=>  (extracellular space)

85. D-Fructose exchange
   D-Fructose =>  (extracellular space)

86. Fumarate exchange
   Fumarate =>  (extracellular space)

87. Sn-Glycero-3-phosphocholine exchange
   Sn-Glycero-3-phosphocholine =>  (extracellular space)

88. Sn-Glycero-3-phosphoethanolamine exchange
   Sn-Glycero-3-phosphoethanolamine =>  (extracellular space)

89. Glycerophosphoglycerol exchange
   Glycerophosphoglycerol =>  (extracellular space)

90. Sn-Glycero-3-phospho-1-inositol exchange
   Sn-Glycero-3-phospho-1-inositol =>  (extracellular space)

91. Glycerophosphoserine exchange
   Glycerophosphoserine =>  (extracellular space)

92. D-Galactose exchange
   D-Galactose <=>  (extracellular space)

93. Galactitol exchange
   Galactitol =>  (extracellular space)

94. D-Galacturonate exchange
   D-Galacturonate =>  (extracellular space)

95. D-Glucosamine exchange
   D-Glucosamine =>  (extracellular space)

96. D-Glucose exchange
   D-Glucose <=>  (extracellular space)

97. D Gluconate exchange
   D Gluconate =>  (extracellular space)

98. L-Glutamine exchange
   L-Glutamine <=>  (extracellular space)

99. L-Glutamate exchange
   L-Glutamate <=>  (extracellular space)

100. Gly asn L exchange
   Gly asn L =>  (extracellular space)

101. Gly asp L exchange
   Gly asp L =>  (extracellular space)

102. Gly-cys exchange
   Gly-Cys =>  (extracellular space)

103. Glycine exchange
   Glycine <=>  (extracellular space)

104. EX_gly_gln_e
   Gly-Gln =>  (extracellular space)

105. Gly glu L exchange
   Gly glu L =>  (extracellular space)

106. EX_gly_leu_e
   Gly-Leu =>  (extracellular space)

107. Gly-met exchange
   Gly-Met =>  (extracellular space)

108. Gly-Phe exchange
   Gly-Phe =>  (extracellular space)

109. Gly pro L exchange
   Gly pro L C7H12N2O3 =>  (extracellular space)

110. Gly-tyr exchange
   Gly-Tyr =>  (extracellular space)

111. Glycine betaine exchange
   Glycine betaine =>  (extracellular space)

112. Glycerol 3-phosphate exchange
   Glycerol 3-phosphate =>  (extracellular space)

113. Glycerol exchange
   Glycerol =>  (extracellular space)

114. EX_glyglygln_e
   Glycine-glycine-glutamine tripeptide =>  (extracellular space)

115. Reduced glutathione exchange
   Reduced glutathione =>  (extracellular space)

116. Guanine exchange
   Guanine <=>  (extracellular space)

117. H2O exchange
   H2O <=>  (extracellular space)

118. Hydrogen sulfide exchange
   Hydrogen sulfide =>  (extracellular space)

119. H+ exchange
   H+ <=>  (extracellular space)

120. L-Histidine exchange
   L-Histidine <=>  (extracellular space)

121. L-Homoserine exchange
   L-Homoserine =>  (extracellular space)

122. Hydroquinone exchange
   Hydroquinone =>  (extracellular space)

123. Hypoxanthine exchange
   Hypoxanthine =>  (extracellular space)

124. L-Isoleucine exchange
   L-Isoleucine <=>  (extracellular space)

125. Myo-Inositol exchange
   Myo-Inositol =>  (extracellular space)

126. EX_istfrnB_e
   Iron bound extracellular staphyloferrin B =>  (extracellular space)

127. K+ exchange
   Potassium <=>  (extracellular space)

128. Lactose exchange
   Lactose <=>  (extracellular space)

129. L-Leucine exchange
   L-Leucine <=>  (extracellular space)

130. Lipoate exchange
   Lipoate =>  (extracellular space)

131. L-Lysine exchange
   L-Lysine <=>  (extracellular space)

132. EX_lysglugly_e
   Lysine-glutamine-glycine tripeptide =>  (extracellular space)

133. Alpha Methyl D glucoside exchange
   Alpha Methyl D glucoside =>  (extracellular space)

134. L-Malate exchange
   L-Malate =>  (extracellular space)

135. Maltose exchange
   Maltose =>  (extracellular space)

136. Maltohexaose exchange
   Maltohexaose =>  (extracellular space)

137. Maltotriose exchange
   Maltotriose =>  (extracellular space)

138. EX_man6pglyc_e
   2(alpha-D-Mannosyl-6-phosphate)-D-glycerate =>  (extracellular space)

139. D-Mannose exchange
   D-Mannose =>  (extracellular space)

140. Beta Methylglucoside exchange
   Beta Methylglucoside =>  (extracellular space)

141. Melibiose exchange
   Melibiose =>  (extracellular space)

142. Methanol exchange
   Methanol =>  (extracellular space)

143. Met L ala L exchange
   Met L ala L C8H16N2O3S =>  (extracellular space)

144. D-Methionine exchange
   D-Methionine =>  (extracellular space)

145. L-Methionine exchange
   L-Methionine =>  (extracellular space)

146. L methionine R oxide exchange
   L methionine R oxide =>  (extracellular space)

147. L Methionine S oxide exchange
   L Methionine S oxide =>  (extracellular space)

148. Mg exchange
   Magnesium <=>  (extracellular space)

149. Mn2+ exchange
   Manganese <=>  (extracellular space)

150. D-Mannitol exchange
   D-Mannitol =>  (extracellular space)

151. Ammonia exchange
   Ammonium <=>  (extracellular space)

152. NMN exchange
   NMN =>  (extracellular space)

153. O2 exchange
   O2 <=>  (extracellular space)

154. Octadecenoate (n-C18:1) exchange
   Octadecenoate (n-C18:1) <=>  (extracellular space)

155. Ornithine exchange
   L Ornithine =>  (extracellular space)

156. Phenylacetaldehyde exchange
   Phenylacetaldehyde =>  (extracellular space)

157. Phenylethyl alcohol exchange
   Phenylethyl alcohol =>  (extracellular space)

158. Phenethylamine exchange
   Phenethylamine <=>  (extracellular space)

159. L-Phenylalanine exchange
   L-Phenylalanine <=>  (extracellular space)

160. Phosphate exchange
   Phosphate <=>  (extracellular space)

161. Propanoyl phosphate exchange
   Propanoyl phosphate =>  (extracellular space)

162. Diphosphate exchange
   Diphosphate =>  (extracellular space)

163. L-Proline exchange
   L-Proline <=>  (extracellular space)

164. EX_prohisglu_e
   Proline-histidine-glutamine tripeptide =>  (extracellular space)

165. Putrescine exchange
   Putrescine =>  (extracellular space)

166. Pyoverdine  P putida specific  exchange
   Pyoverdine P putida specific =>  (extracellular space)

167. Raffinose exchange
   Raffinose =>  (extracellular space)

168. D-Ribose exchange
   D-Ribose =>  (extracellular space)

169. Riboflavin exchange
   Riboflavin C17H20N4O6 <=>  (extracellular space)

170. L-Rhamnose exchange
   L-Rhamnose =>  (extracellular space)

171. Salmochelin S4 exchange
   Salmochelin-S4 =>  (extracellular space)

172. Salmochelin S4 Fe III exchange
   Salmochelin-S4-Fe-III =>  (extracellular space)

173. Salicin exchange
   Salicin =>  (extracellular space)

174. D-Sorbitol exchange
   D-Sorbitol =>  (extracellular space)

175. D-Serine exchange
   D-Serine =>  (extracellular space)

176. L-Serine exchange
   L-Serine <=>  (extracellular space)

177. EX_serglugly_e
   Serine-glutamine-glycine tripeptide =>  (extracellular space)

178. Sulfate exchange
   Sulfate <=>  (extracellular space)

179. Spermidine exchange
   Spermidine =>  (extracellular space)

180. EX_stfrnB_e
   Staphyloferrin B =>  (extracellular space)

181. Succinate exchange
   Succinate =>  (extracellular space)

182. Sucrose exchange
   Sucrose =>  (extracellular space)

183. Tetrathionate exchange
   Tetrathionate =>  (extracellular space)

184. Thiamin exchange
   Thiamin <=>  (extracellular space)

185. L-Threonine exchange
   L-Threonine <=>  (extracellular space)

186. Thymine exchange
   Thymine =>  (extracellular space)

187. EX_tmam_e
   Trimethylamine =>  (extracellular space)

188. Trehalose exchange
   Trehalose =>  (extracellular space)

189. L-Tryptophan exchange
   L-Tryptophan <=>  (extracellular space)

190. Thiosulfate exchange
   Thiosulfate =>  (extracellular space)

191. L-Tyrosine exchange
   L-Tyrosine <=>  (extracellular space)

192. Uracil exchange
   Uracil <=>  (extracellular space)

193. L-Valine exchange
   L-Valine <=>  (extracellular space)

194. Xanthine exchange
   Xanthine <=>  (extracellular space)

195. D-Xylose exchange
   D-Xylose =>  (extracellular space)

196. Zinc exchange
   Zinc <=>  (extracellular space)

Genes: PROKKA_01819, PROKKA_00141, PROKKA_00395, PROKKA_00750, PROKKA_00041, PROKKA_00766, PROKKA_00341, PROKKA_00342, PROKKA_00412, PROKKA_01670, PROKKA_00251, PROKKA_00200, PROKKA_00201, PROKKA_00887, PROKKA_00040, PROKKA_00650, PROKKA_02009